A KEGG organism pathway
Organism: Leucobacter tenebrionis (Prokaryotes > Bacteria > Actinomycetota > Leucobacter) (part 1 of 2)
The steps and any description are KEGG's general ones. This genome's genes are matched to them by orthology.

[Reaction sequence 1]
1) beta-D-Glucose 6-phosphate <=> D-Glucono-1,5-lactone 6-phosphate. beta-D-Glucose 6-phosphate + NADP+ <=> D-Glucono-1,5-lactone 6-phosphate + NADPH + H+ (R02736, EC 1.1.1.363, 1.1.1.49). Catalysed by glucose-6-phosphate 1-dehydrogenase: zwf (KVY00_00670). Alternatively: beta-D-Glucose 6-phosphate + NAD+ <=> D-Glucono-1,5-lactone 6-phosphate + NADH + H+ (R10907, EC 1.1.1.363). Catalysed by glucose-6-phosphate 1-dehydrogenase: zwf.
2) D-Glucono-1,5-lactone 6-phosphate <=> 6-Phospho-D-gluconate. D-Glucono-1,5-lactone 6-phosphate + H2O <=> 6-Phospho-D-gluconate (R02035, EC 3.1.1.31). Catalysed by 6-phosphogluconolactonase: pgl (KVY00_00655).
3) 6-Phospho-D-gluconate <=> D-Ribulose 5-phosphate. 6-Phospho-D-gluconate + NADP+ <=> D-Ribulose 5-phosphate + CO2 + NADPH + H+ (R01528, EC 1.1.1.44). Catalysed by 6-phosphogluconate dehydrogenase: gndA (KVY00_00660). Alternatively: 6-Phospho-D-gluconate + NAD+ <=> D-Ribulose 5-phosphate + CO2 + NADH + H+ (R10221, EC 1.1.1.343). Catalysed by 6-phosphogluconate dehydrogenase: gndA.
4) D-Ribulose 5-phosphate <=> D-Xylulose 5-phosphate (R01529, EC 5.1.3.1). Catalysed by ribulose-phosphate 3-epimerase: KVY00_05855, rpe (KVY00_15430).
5) From the product of step 3: D-Ribulose 5-phosphate <=> D-Ribose 5-phosphate. D-Ribose 5-phosphate <=> D-Ribulose 5-phosphate (R01056, EC 5.3.1.6). Catalysed by ribose 5-phosphate isomerase B: KVY00_02490.
6) D-Ribose 5-phosphate + D-Xylulose 5-phosphate <=> Sedoheptulose 7-phosphate + D-Glyceraldehyde 3-phosphate. Sedoheptulose 7-phosphate + D-Glyceraldehyde 3-phosphate <=> D-Ribose 5-phosphate + D-Xylulose 5-phosphate (R01641, EC 2.2.1.1). Catalysed by transketolase: tkt (KVY00_00715).
7) Sedoheptulose 7-phosphate + D-Glyceraldehyde 3-phosphate <=> D-Erythrose 4-phosphate + D-Fructose 6-phosphate (R08575, EC 2.2.1.2). Catalysed by transaldolase: tal (KVY00_00720), KVY00_05820.
8) D-Erythrose 4-phosphate + D-Xylulose 5-phosphate <=> D-Fructose 6-phosphate + D-Glyceraldehyde 3-phosphate. D-Fructose 6-phosphate + D-Glyceraldehyde 3-phosphate <=> D-Erythrose 4-phosphate + D-Xylulose 5-phosphate (R01067, EC 2.2.1.1). Catalysed by transketolase: tkt.
9) D-Fructose 6-phosphate <=> alpha-D-Glucose 6-phosphate. alpha-D-Glucose 6-phosphate <=> D-Fructose 6-phosphate (R13199, EC 5.3.1.9). Catalysed by glucose-6-phosphate isomerase: KVY00_00725.
10) alpha-D-Glucose 6-phosphate <=> beta-D-Glucose 6-phosphate (R02739, EC 5.3.1.9). Catalysed by glucose-6-phosphate isomerase: KVY00_00725.

[Reaction sequence 2 (genes listed for only part of it)]
1) Oxaloacetate + Propanoyl-CoA <=> 2-Methylcitrate. 2-Methylcitrate + CoA <=> Propanoyl-CoA + Oxaloacetate + H2O (R00931, EC 2.3.3.5). Catalysed by 2-methylcitrate synthase: KVY00_03530.
2) 2-Methylcitrate <=> 2-Methyl-trans-aconitate. Reaction R11263. No gene is listed for this step.
3) 2-Methyl-trans-aconitate <=> (Z)-But-2-ene-1,2,3-tricarboxylate (R11264, EC 5.3.3.-). Catalysed by 2-methylaconitate isomerase: KVY00_10320.
- Alternative to steps 2-3: 2-Methylcitrate <=> (Z)-But-2-ene-1,2,3-tricarboxylate. 2-Methylcitrate <=> (Z)-But-2-ene-1,2,3-tricarboxylate + H2O (R04424, EC 4.2.1.79). Catalysed by 2-methylcitrate dehydratase: KVY00_03540.
4) (Z)-But-2-ene-1,2,3-tricarboxylate <=> (2S,3R)-3-Hydroxybutane-1,2,3-tricarboxylate. (2S,3R)-3-Hydroxybutane-1,2,3-tricarboxylate <=> (Z)-But-2-ene-1,2,3-tricarboxylate + H2O (R04425, EC 4.2.1.99). Catalysed by aconitate hydratase A / 2-methylisocitrate dehydratase: acnA (KVY00_01100).
5) (2S,3R)-3-Hydroxybutane-1,2,3-tricarboxylate <=> Succinate. (2S,3R)-3-Hydroxybutane-1,2,3-tricarboxylate <=> Pyruvate + Succinate (R00409, EC 4.1.3.30). Catalysed by isocitrate/methylisocitrate lyase: KVY00_02360; methylisocitrate lyase: prpB (KVY00_03535).
6) Succinate <=> Fumarate. Quinone + Succinate <=> Hydroquinone + Fumarate (R02164, EC 1.3.5.1). Catalysed by succinate dehydrogenase flavoprotein subunit: sdhA (KVY00_07720), KVY00_13435; succinate dehydrogenase iron-sulfur subunit: KVY00_07715; succinate dehydrogenase cytochrome b subunit: sdhC (KVY00_07730); succinate dehydrogenase membrane anchor subunit: KVY00_07725.
7) Fumarate <=> (S)-Malate. (S)-Malate <=> Fumarate + H2O (R01082, EC 4.2.1.2). Catalysed by fumarate hydratase, class II: KVY00_12975.
8) (S)-Malate <=> Oxaloacetate. (S)-Malate + NAD+ <=> Oxaloacetate + NADH + H+ (R00342, EC 1.1.1.37). Catalysed by malate dehydrogenase: KVY00_03390. Alternatively: (S)-Malate + Quinone <=> Oxaloacetate + Hydroquinone (R00361, EC 1.1.5.4). Catalysed by malate dehydrogenase (quinone): KVY00_11495.

[Reaction sequence 3]
1) Acetyl-CoA <=> Acetyl phosphate. Acetyl-CoA + Orthophosphate <=> CoA + Acetyl phosphate (R00230, EC 2.3.1.8). Catalysed by phosphate acetyltransferase: pta (KVY00_06365).
2) Acetyl phosphate <=> Acetate. ATP + Acetate <=> ADP + Acetyl phosphate (R00315, EC 2.7.2.1). Catalysed by acetate kinase: KVY00_06360.

[Reaction sequence 4 (genes listed for only part of it)]
1) CO2 + D-Ribulose 1,5-bisphosphate <=> 3-Phospho-D-glycerate. Reaction R00024. No gene is listed for this step.
2) 3-Phospho-D-glycerate <=> 3-Phospho-D-glyceroyl phosphate. ATP + 3-Phospho-D-glycerate <=> ADP + 3-Phospho-D-glyceroyl phosphate (R01512, EC 2.7.2.3). Catalysed by phosphoglycerate kinase: KVY00_00745.
3) 3-Phospho-D-glyceroyl phosphate <=> D-Glyceraldehyde 3-phosphate. D-Glyceraldehyde 3-phosphate + Orthophosphate + NAD+ <=> 3-Phospho-D-glyceroyl phosphate + NADH + H+ (R01061, EC 1.2.1.12). Catalysed by glyceraldehyde 3-phosphate dehydrogenase (phosphorylating): KVY00_01330, gap (KVY00_03990).
4) D-Glyceraldehyde 3-phosphate <=> Glycerone phosphate (R01015, EC 5.3.1.1). Catalysed by triosephosphate isomerase (TIM): tpiA (KVY00_00740).
5) D-Glyceraldehyde 3-phosphate + Glycerone phosphate <=> D-Fructose 1,6-bisphosphate. D-Fructose 1,6-bisphosphate <=> Glycerone phosphate + D-Glyceraldehyde 3-phosphate (R01068, EC 4.1.2.13). Catalysed by fructose-bisphosphate aldolase, class II: fbaA (KVY00_13020).
6) D-Fructose 1,6-bisphosphate <=> D-Fructose 6-phosphate. D-Fructose 1,6-bisphosphate + H2O <=> D-Fructose 6-phosphate + Orthophosphate (R00762, EC 3.1.3.11). Catalysed by fructose-1,6-bisphosphatase II: glpX (KVY00_13025).
7) D-Fructose 6-phosphate + D-Glyceraldehyde 3-phosphate <=> D-Erythrose 4-phosphate + D-Xylulose 5-phosphate. Reaction R01067 (tkt), as in step 8 of reaction sequence 1.
8) D-Erythrose 4-phosphate + Glycerone phosphate <=> Sedoheptulose 1,7-bisphosphate. Sedoheptulose 1,7-bisphosphate <=> Glycerone phosphate + D-Erythrose 4-phosphate (R01829, EC 4.1.2.13). Catalysed by fructose-bisphosphate aldolase, class II: fbaA.
9) From the product of step 7: D-Erythrose 4-phosphate + D-Fructose 6-phosphate <=> Sedoheptulose 7-phosphate + D-Glyceraldehyde 3-phosphate. Reaction R08575 (tal, KVY00_05820), as in step 7 of reaction sequence 1.
10) From the product of step 8: Sedoheptulose 1,7-bisphosphate <=> Sedoheptulose 7-phosphate. Reaction R01845. No gene is listed for this step.
11) Sedoheptulose 7-phosphate + D-Glyceraldehyde 3-phosphate <=> D-Ribose 5-phosphate + D-Xylulose 5-phosphate. Reaction R01641 (tkt), as in step 6 of reaction sequence 1.
12) D-Ribose 5-phosphate <=> D-Ribulose 5-phosphate. Reaction R01056 (KVY00_02490), as in step 5 of reaction sequence 1.
13) From the product of step 11: D-Xylulose 5-phosphate <=> D-Ribulose 5-phosphate. Reaction R01529 (KVY00_05855, rpe), as in step 4 of reaction sequence 1.
14) D-Ribulose 5-phosphate <=> D-Ribulose 1,5-bisphosphate. Reaction R01523. No gene is listed for this step.

[Reaction sequence 5 (genes listed for only part of it)]
1) Acetyl-CoA <=> Pyruvate. Reaction R01196 or R10866. No gene is listed for this step.
2) Pyruvate <=> Phosphoenolpyruvate. Reaction R00199 or R00206. No gene is listed for this step.
3) Phosphoenolpyruvate <=> Oxaloacetate. Reaction R00345. No gene is listed for this step.
- Alternative to steps 2-3: Pyruvate <=> Oxaloacetate. ATP + Pyruvate + HCO3- <=> ADP + Orthophosphate + Oxaloacetate (R00344, EC 6.4.1.1). Catalysed by pyruvate carboxylase: KVY00_15175.
4) Oxaloacetate <=> (S)-Malate. Reaction R00342 (KVY00_03390), as in step 8 of reaction sequence 2.
5) (S)-Malate <=> Fumarate. Reaction R01082 (KVY00_12975), as in step 7 of reaction sequence 2.
6) Fumarate <=> Succinate. Reaction R02164 (sdhA, KVY00_13435, KVY00_07715, sdhC, KVY00_07725), as in step 6 of reaction sequence 2.
7) Succinate <=> Succinyl-CoA. ATP + Succinate + CoA <=> ADP + Orthophosphate + Succinyl-CoA (R00405, EC 6.2.1.5). Catalysed by succinyl-CoA synthetase alpha subunit: sucD (KVY00_04620); succinyl-CoA synthetase beta subunit: sucC (KVY00_04625).
8) Succinyl-CoA <=> 2-Oxoglutarate. Reaction R01197. No gene is listed for this step.
9) 2-Oxoglutarate <=> Isocitrate. Isocitrate + NADP+ <=> 2-Oxoglutarate + CO2 + NADPH + H+ (R00267, EC 1.1.1.42). Catalysed by isocitrate dehydrogenase: KVY00_06600.
10) Isocitrate <=> cis-Aconitate. Isocitrate <=> cis-Aconitate + H2O (R01900, EC 4.2.1.3). Catalysed by aconitate hydratase A / 2-methylisocitrate dehydratase: acnA.
11) cis-Aconitate <=> Citrate. Citrate <=> cis-Aconitate + H2O (R01325, EC 4.2.1.3). Catalysed by aconitate hydratase A / 2-methylisocitrate dehydratase: acnA.
12) Citrate <=> (3S)-Citryl-CoA. Reaction R01322. No gene is listed for this step.
13) (3S)-Citryl-CoA <=> Oxaloacetate + Acetyl-CoA. Reaction R00354. No gene is listed for this step.

[Reaction sequence 6 (genes listed for only part of it)]
1) D-Gluconic acid <=> 2-Dehydro-3-deoxy-D-gluconate. Reaction R01538. No gene is listed for this step.
2) 2-Dehydro-3-deoxy-D-gluconate <=> 2-Dehydro-3-deoxy-6-phospho-D-gluconate. ATP + 2-Dehydro-3-deoxy-D-gluconate <=> ADP + 2-Dehydro-3-deoxy-6-phospho-D-gluconate (R01541, EC 2.7.1.45). Catalysed by 2-dehydro-3-deoxygluconokinase: KVY00_06670.
3) 2-Dehydro-3-deoxy-6-phospho-D-gluconate <=> D-Glyceraldehyde 3-phosphate + Pyruvate (R05605, EC 4.1.2.14). Catalysed by 2-dehydro-3-deoxyphosphogluconate aldolase / (4S)-4-hydroxy-2-oxoglutarate aldolase: KVY00_06645.
4) D-Glyceraldehyde 3-phosphate <=> 3-Phospho-D-glyceroyl phosphate. Reaction R01061 (KVY00_01330, gap), as in step 3 of reaction sequence 4.
5) 3-Phospho-D-glyceroyl phosphate <=> 3-Phospho-D-glycerate. Reaction R01512 (KVY00_00745), as in step 2 of reaction sequence 4.

[Further reactions]
- Acetyl-CoA <=> Malonyl-CoA. ATP + Acetyl-CoA + HCO3- <=> ADP + Orthophosphate + Malonyl-CoA (R00742, EC 6.4.1.2). Catalysed by acetyl-CoA/propionyl-CoA/long-chain acyl-CoA carboxylase, biotin carboxylase, biotin carboxyl carrier protein: KVY00_00160, KVY00_07115.
- 3-Hydroxypropionyl-CoA <=> Propenoyl-CoA. 3-Hydroxypropionyl-CoA <=> Propenoyl-CoA + H2O (R03045, EC 4.2.1.17). Catalysed by enoyl-CoA hydratase: KVY00_03525.
- Propanoyl-CoA <=> (S)-Methylmalonyl-CoA. ATP + Propanoyl-CoA + HCO3- <=> ADP + Orthophosphate + (S)-Methylmalonyl-CoA (R01859, EC 6.4.1.3). Catalysed by acetyl-CoA/propionyl-CoA/long-chain acyl-CoA carboxylase, biotin carboxylase, biotin carboxyl carrier protein: KVY00_00160, KVY00_07115; propionyl-CoA/long-chain acyl-CoA carboxylase carboxyl transferase subunit: KVY00_06995.
- Crotonoyl-CoA <=> (S)-3-Hydroxybutanoyl-CoA. (S)-3-Hydroxybutanoyl-CoA <=> Crotonoyl-CoA + H2O (R03026, EC 4.2.1.17). Catalysed by enoyl-CoA hydratase: KVY00_03525.
- Acetoacetyl-CoA <=> Acetyl-CoA. 2 Acetyl-CoA <=> CoA + Acetoacetyl-CoA (R00238, EC 2.3.1.16, 2.3.1.9). Catalysed by acetyl-CoA C-acetyltransferase: KVY00_08215, KVY00_10465; acetyl-CoA acyltransferase: KVY00_01085.
- Catechol <=> 2-Hydroxymuconate semialdehyde. Catechol + Oxygen <=> 2-Hydroxymuconate semialdehyde (R00816, EC 1.13.11.2). Catalysed by catechol 2,3-dioxygenase: KVY00_08190.
- 2-Hydroxymuconate <=> gamma-Oxalocrotonate (R03966, EC 5.3.2.6). Catalysed by 4-oxalocrotonate tautomerase: KVY00_10365.
- 4-Methylcatechol <=> 2-Hydroxy-5-methyl-cis,cis-muconic semialdehyde. 4-Methylcatechol + Oxygen <=> 2-Hydroxy-5-methyl-cis,cis-muconic semialdehyde (R05295, EC 1.13.11.2). Catalysed by catechol 2,3-dioxygenase: KVY00_08190.
- 2-Hydroxy-5-methyl-cis,cis-muconate <=> 2-Oxo-5-methyl-cis-muconate (R05389, EC 5.3.2.6). Catalysed by 4-oxalocrotonate tautomerase: KVY00_10365.
- Oxaloacetate + Acetyl-CoA <=> Citrate. Citrate + CoA <=> Acetyl-CoA + H2O + Oxaloacetate (R00351, EC 2.3.3.1, 2.3.3.5). Catalysed by citrate synthase: KVY00_03460; 2-methylcitrate synthase: KVY00_03530.
- Isocitrate <=> Oxalosuccinate. Isocitrate + NADP+ <=> Oxalosuccinate + NADPH + H+ (R01899, EC 1.1.1.42). Catalysed by isocitrate dehydrogenase: KVY00_06600.
- Oxalosuccinate <=> 2-Oxoglutarate. Oxalosuccinate <=> 2-Oxoglutarate + CO2 (R00268, EC 1.1.1.42). Catalysed by isocitrate dehydrogenase: KVY00_06600.
- 2-Oxoglutarate <=> L-Glutamate. L-Glutamate + NADP+ + H2O <=> 2-Oxoglutarate + Ammonia + NADPH + H+ (R00248, EC 1.4.1.13, 1.4.1.3, 1.4.1.4). Catalysed by glutamate dehydrogenase (NAD(P)+): KVY00_04270; glutamate dehydrogenase (NADP+): gdhA (KVY00_05780); glutamate synthase (NADPH) large chain: gltB (KVY00_00445); glutamate synthase (NADPH) small chain: KVY00_00450.
- 5-Aminopentanoate <=> 5-Oxopentanoate. 5-Aminopentanoate + 2-Oxoglutarate <=> 5-Oxopentanoate + L-Glutamate (R02274, EC 2.6.1.48). Catalysed by 4-aminobutyrate aminotransferase / (S)-3-amino-2-methylpropionate transaminase / 5-aminovalerate transaminase: gabT (KVY00_02300), KVY00_13715.
- 5-Oxopentanoate <=> Glutarate. 5-Oxopentanoate + NAD+ + H2O <=> Glutarate + NADH + H+ (R02401, EC 1.2.1.20). Catalysed by succinate-semialdehyde dehydrogenase / glutarate-semialdehyde dehydrogenase: KVY00_02295, KVY00_08850, KVY00_10850, KVY00_14370.
- Glutaryl-CoA <=> Crotonoyl-CoA. Glutaryl-CoA + Electron-transferring flavoprotein <=> Crotonoyl-CoA + Reduced electron-transferring flavoprotein + CO2 (R02488, EC 1.3.8.6). Catalysed by glutaryl-CoA dehydrogenase: KVY00_12875, KVY00_13825.
- Delta1-Piperideine-2-carboxylate <=> L-Pipecolate. L-Pipecolate + NADP+ <=> Delta1-Piperideine-2-carboxylate + NADPH + H+ (R02203, EC 1.5.1.21). Catalysed by delta1-piperideine-2-carboxylate reductase: KVY00_08890.
- Glycine <=> L-Serine. 5,10-Methylenetetrahydrofolate + Glycine + H2O <=> Tetrahydrofolate + L-Serine (R00945, EC 2.1.2.1). Catalysed by glycine hydroxymethyltransferase: KVY00_06965.
- D-Glycerate <=> 2-Phospho-D-glycerate. D-Glycerate + ATP <=> 2-Phospho-D-glycerate + ADP (R08572, EC 2.7.1.165). Catalysed by glycerate 2-kinase: KVY00_09815.
- 2-Phospho-D-glycerate <=> Phosphoenolpyruvate. 2-Phospho-D-glycerate <=> Phosphoenolpyruvate + H2O (R00658, EC 4.2.1.11). Catalysed by enolase 1/2/3: eno (KVY00_04230).
- trans-Cinnamate <=> cis-3-(3-Carboxyethenyl)-3,5-cyclohexadiene-1,2-diol. trans-Cinnamate + Oxygen + NADH + H+ <=> cis-3-(3-Carboxyethenyl)-3,5-cyclohexadiene-1,2-diol + NAD+ (R06783, EC 1.14.12.19). Catalysed by 3-phenylpropionate/trans-cinnamate dioxygenase ferredoxin reductase component: KVY00_00265, KVY00_08125; 3-phenylpropionate/trans-cinnamate dioxygenase ferredoxin component: KVY00_00685.
- trans-3-Hydroxycinnamate <=> trans-2,3-Dihydroxycinnamate. trans-3-Hydroxycinnamate + Oxygen + NADH + H+ <=> trans-2,3-Dihydroxycinnamate + H2O + NAD+ (R06787, EC 1.14.13.127). Catalysed by 3-(3-hydroxy-phenyl)propionate hydroxylase: KVY00_08185.
- p-Tolualdehyde <=> Toluate. p-Tolualdehyde + NADP+ + H2O <=> Toluate + NADPH + H+ (R05289, EC 1.2.1.28). Catalysed by benzaldehyde dehydrogenase (NAD): KVY00_10515.
- 2-Methylbenzaldehyde <=> o-Toluate. 2-Methylbenzaldehyde + NADP+ + H2O <=> o-Toluate + NADPH + H+ (R05663, EC 1.2.1.28). Catalysed by benzaldehyde dehydrogenase (NAD): KVY00_10515.
- 3-Methylbenzaldehyde <=> m-Methylbenzoate. 3-Methylbenzaldehyde + NADP+ + H2O <=> m-Methylbenzoate + NADPH + H+ (R05664, EC 1.2.1.28). Catalysed by benzaldehyde dehydrogenase (NAD): KVY00_10515.
- 2-(1,2-Epoxy-1,2-dihydrophenyl)acetyl-CoA <=> 2-Oxepin-2(3H)-ylideneacetyl-CoA (R09837, EC 5.3.3.18). Catalysed by 2-(1,2-epoxy-1,2-dihydrophenyl)acetyl-CoA isomerase: KVY00_04235.
- 3-Oxo-5,6-dehydrosuberyl-CoA <=> 5-Carboxy-2-pentenoyl-CoA. 3-Oxo-5,6-dehydrosuberyl-CoA + CoA <=> 5-Carboxy-2-pentenoyl-CoA + Acetyl-CoA (R09839, EC 2.3.1.223). Catalysed by 2-(1,2-epoxy-1,2-dihydrophenyl)acetyl-CoA isomerase: KVY00_04235.
- 5-Carboxy-2-pentenoyl-CoA <=> (3S)-3-Hydroxyadipyl-CoA. 5-Carboxy-2-pentenoyl-CoA + H2O <=> (3S)-3-Hydroxyadipyl-CoA (R06942, EC 4.2.1.17). Catalysed by enoyl-CoA hydratase: KVY00_03525.
- (3S)-3-Hydroxyadipyl-CoA <=> 3-Oxoadipyl-CoA. (3S)-3-Hydroxyadipyl-CoA + NAD+ <=> 3-Oxoadipyl-CoA + NADH + H+ (R06941, EC 1.1.1.157). Catalysed by 3-hydroxybutyryl-CoA dehydrogenase: KVY00_02170.
- 3-Oxoadipyl-CoA <=> Succinyl-CoA. Succinyl-CoA + Acetyl-CoA <=> CoA + 3-Oxoadipyl-CoA (R00829, EC 2.3.1.16). Catalysed by acetyl-CoA acyltransferase: KVY00_01085.
- 4-Methylaminobutyrate <=> Succinate semialdehyde. 4-Methylaminobutyrate + Oxygen + H2O <=> Succinate semialdehyde + Methylamine + Hydrogen peroxide (R10101, EC 1.5.3.21). Catalysed by 4-methylaminobutanoate oxidase (methylamine-forming): KVY00_07680.
- Acetate <=> Acetyl-CoA. ATP + Acetate + CoA <=> AMP + Diphosphate + Acetyl-CoA (R00235, EC 6.2.1.1). Catalysed by acetyl-CoA synthetase: acs (KVY00_01570), acs (KVY00_06310), KVY00_07450.
- 10-Formyltetrahydrofolate <=> 5,10-Methenyltetrahydrofolate. 5,10-Methenyltetrahydrofolate + H2O <=> 10-Formyltetrahydrofolate + H+ (R01655, EC 3.5.4.9). Catalysed by methylenetetrahydrofolate dehydrogenase (NADP+) / methenyltetrahydrofolate cyclohydrolase: KVY00_06960.
- 5,10-Methenyltetrahydrofolate <=> 5,10-Methylenetetrahydrofolate. 5,10-Methylenetetrahydrofolate + NADP+ <=> 5,10-Methenyltetrahydrofolate + NADPH (R01220, EC 1.5.1.5). Catalysed by methylenetetrahydrofolate dehydrogenase (NADP+) / methenyltetrahydrofolate cyclohydrolase: KVY00_06960.
- 5,10-Methylenetetrahydrofolate <=> 5-Methyltetrahydrofolate. 5-Methyltetrahydrofolate + NAD+ <=> 5,10-Methylenetetrahydrofolate + NADH + H+ (R07168, EC 1.5.1.54). Catalysed by methylenetetrahydrofolate reductase (NADH): KVY00_03695.
- (2R)-O-Phospho-3-sulfolactate <=> (2R)-3-Sulfolactate. (2R)-O-Phospho-3-sulfolactate + H2O <=> (2R)-3-Sulfolactate + Orthophosphate (R05789, EC 3.1.3.71). Catalysed by 2-phosphosulfolactate phosphatase: KVY00_01555.
- (2R)-3-Sulfolactate <=> 3-Sulfopyruvate. (2R)-3-Sulfolactate + NAD+ <=> 3-Sulfopyruvate + NADH + H+ (R07136, EC 1.1.1.37). Catalysed by malate dehydrogenase: KVY00_03390.
- L-Aspartate <=> 4-Phospho-L-aspartate. ATP + L-Aspartate <=> ADP + 4-Phospho-L-aspartate (R00480, EC 2.7.2.4). Catalysed by aspartate kinase: KVY00_06340.
- 4-Phospho-L-aspartate <=> L-Aspartate 4-semialdehyde. L-Aspartate 4-semialdehyde + Orthophosphate + NADP+ <=> 4-Phospho-L-aspartate + NADPH + H+ (R02291, EC 1.2.1.11). Catalysed by aspartate-semialdehyde dehydrogenase: KVY00_06335.
- 2-Hydroxy-5-carboxymethylmuconate semialdehyde <=> 5-Carboxymethyl-2-hydroxymuconate. 2-Hydroxy-5-carboxymethylmuconate semialdehyde + NAD+ + H2O <=> 5-Carboxymethyl-2-hydroxymuconate + NADH + H+ (R04418, EC 1.2.1.60). Catalysed by 5-carboxymethyl-2-hydroxymuconic-semialdehyde dehydrogenase: hpaE (KVY00_13930).
- 3-Oxopropanoate <=> Acetyl-CoA. 3-Oxopropanoate + CoA + NAD+ <=> Acetyl-CoA + CO2 + NADH + H+ (R00705, EC 1.2.1.18, 1.2.1.27). Catalysed by malonate-semialdehyde dehydrogenase (acetylating) / methylmalonate-semialdehyde dehydrogenase: KVY00_09100, KVY00_10840.
- 3-Oxopropanoate <=> Acetyl-CoA. 3-Oxopropanoate + CoA + NADP+ <=> Acetyl-CoA + CO2 + NADPH + H+ (R00706, EC 1.2.1.18). Catalysed by malonate-semialdehyde dehydrogenase (acetylating) / methylmalonate-semialdehyde dehydrogenase: KVY00_09100, KVY00_10840.
- D-Fructose 6-phosphate <=> D-Fructose 1,6-bisphosphate. ATP + D-Fructose 6-phosphate <=> ADP + D-Fructose 1,6-bisphosphate (R00756, EC 2.7.1.11). Catalysed by ATP-dependent phosphofructokinase / diphosphate-dependent phosphofructokinase: KVY00_11295.
- Benzaldehyde <=> Benzoate. Benzaldehyde + NAD+ + H2O <=> Benzoate + NADH + H+ (R01419, EC 1.2.1.28). Catalysed by benzaldehyde dehydrogenase (NAD): KVY00_10515.
- Acetaldehyde <=> Acetate. Acetaldehyde + NAD+ + H2O <=> Acetate + NADH + H+ (R00710, EC 1.2.1.3). Catalysed by aldehyde dehydrogenase (NAD+): KVY00_11315.
- Acetaldehyde <=> Acetate. Acetaldehyde + NADP+ + H2O <=> Acetate + NADPH + H+ (R00711, EC 1.2.1.-). Catalysed by aldehyde dehydrogenase: KVY00_15045.
- Glycolate <=> Glyoxylate. Glycolate + Oxygen <=> Glyoxylate + Hydrogen peroxide (R00475, EC 1.1.3.15). Catalysed by glycolate dehydrogenase FAD-linked subunit: KVY00_00195.
- Glycolate <=> Glyoxylate. Glycolate + Acceptor <=> Glyoxylate + Reduced acceptor (R00476, EC 1.1.99.14). Catalysed by glycolate dehydrogenase FAD-linked subunit: KVY00_00195.
- (S)-Malate <=> Glyoxylate. (S)-Malate + CoA <=> Acetyl-CoA + H2O + Glyoxylate (R00472, EC 2.3.3.9). Catalysed by malate synthase: aceB (KVY00_15145).
- Pyruvate <=> Phosphoenolpyruvate. ATP + Pyruvate <=> ADP + Phosphoenolpyruvate (R00200, EC 2.7.1.40). Catalysed by pyruvate kinase: pyk (KVY00_00005).
- Pyruvate <=> Acetyl-CoA. Pyruvate + CoA + NAD+ <=> Acetyl-CoA + CO2 + NADH + H+ (R00209, EC 1.2.1.104). Catalysed by pyruvate dehydrogenase E1 component: aceE (KVY00_01375); dihydrolipoyl dehydrogenase: lpdA (KVY00_01170); pyruvate dehydrogenase E2 component (dihydrolipoyllysine-residue acetyltransferase): sucB (KVY00_01175), KVY00_08635.
- Pyruvate + Succinate semialdehyde <=> 2,4-Dihydroxyhept-2-enedioate. Succinate semialdehyde + Pyruvate <=> 2,4-Dihydroxyhept-2-enedioate (R01647, EC 4.1.2.52). Catalysed by 4-hydroxy-2-oxoheptanedioate aldolase: KVY00_09000, KVY00_13945.
- Succinate semialdehyde <=> Succinate. Succinate semialdehyde + NAD+ + H2O <=> Succinate + NADH + H+ (R00713, EC 1.2.1.16). Catalysed by succinate-semialdehyde dehydrogenase / glutarate-semialdehyde dehydrogenase: KVY00_02295, KVY00_08850, KVY00_10850, KVY00_14370.
- Succinate semialdehyde <=> Succinate. Succinate semialdehyde + NADP+ + H2O <=> Succinate + NADPH + H+ (R00714, EC 1.2.1.16, 1.2.1.79). Catalysed by succinate-semialdehyde dehydrogenase / glutarate-semialdehyde dehydrogenase: KVY00_02295, KVY00_08850, KVY00_10850, KVY00_14370.
- (S)-3-Hydroxybutanoyl-CoA <=> Acetoacetyl-CoA. (S)-3-Hydroxybutanoyl-CoA + NADP+ <=> Acetoacetyl-CoA + NADPH + H+ (R01976, EC 1.1.1.157). Catalysed by 3-hydroxybutyryl-CoA dehydrogenase: KVY00_02170.
- Oxaloacetate <=> Phosphoenolpyruvate. GTP + Oxaloacetate <=> GDP + Phosphoenolpyruvate + CO2 (R00431, EC 4.1.1.32). Catalysed by phosphoenolpyruvate carboxykinase (GTP): KVY00_04200.
- Oxaloacetate <=> Phosphoenolpyruvate. ITP + Oxaloacetate <=> IDP + Phosphoenolpyruvate + CO2 (R00726, EC 4.1.1.32). Catalysed by phosphoenolpyruvate carboxykinase (GTP): KVY00_04200.
- Adipate semialdehyde <=> Adipate. Adipate semialdehyde + NADP+ + H2O <=> Adipate + NADPH + H+ (R05099, EC 1.2.1.4). Catalysed by NADP-dependent aldehyde dehydrogenase: KVY00_04460.
- L-Glutamate <=> L-Glutamine. 2 L-Glutamate + NADP+ <=> L-Glutamine + 2-Oxoglutarate + NADPH + H+ (R00114, EC 1.4.1.13). Catalysed by glutamate synthase (NADPH) large chain: gltB; glutamate synthase (NADPH) small chain: KVY00_00450.

This pathway is Microbial metabolism in diverse environments - Leucobacter tenebrionis.
KEGG pathway ltn01120
Class: Pathway map
